Achromobacter xylosoxidans GCA_034078005.1 (cristalzucsd/Achromobacter_xylosoxidans): Methylglyoxal Metabolism
Organism: Achromobacter xylosoxidans
6 reactions and 8 genes.
The model file names no subsystems; reactions are grouped by the subsystem or pathway that their identifiers have in BiGG, VMH, KEGG or MetaCyc, so a group may be only a fragment of its pathway.

reaction | equation | compartment | EC | gene rule | PMID
MGSA: Methylglyoxal synthase | Dihydroxyacetone phosphate -> Phosphate + Methylglyoxal | cytoplasm | 4.2.3.3 | G_WPQ36740__46__1 [WPQ36740.1] | -
LGTHL: Lactoylglutathione lyase | Reduced glutathione + Methylglyoxal -> (R)-S-Lactoylglutathione | cytoplasm | 4.4.1.5 | G_WPQ33930__46__1 [WPQ33930.1] | -
GLYOX: Hydroxyacylglutathione hydrolase | (R)-S-Lactoylglutathione + H2O -> H+ + Reduced glutathione + D-Lactate | cytoplasm | 3.1.2.6 | G_WPQ33778__46__1 [WPQ33778.1] | -
ALR2: Aldose reductase (methylglyoxal) | H+ + Methylglyoxal + NADPH -> NADP+ + Acetol cytosol | cytoplasm | 1.1.1.- | G_WPQ38203__46__1 [WPQ38203.1] or G_WPQ35314__46__1 [WPQ35314.1] or G_WPQ37666__46__1 [WPQ37666.1] | -
LALDO2x: D-Lactaldehyde:NAD+ 1-oxidoreductase | H+ + Methylglyoxal + NADH -> NAD+ + D-Lactaldehyde | cytoplasm | 1.1.1.79, 1.1.1.78 | G_WPQ37243__46__1 [WPQ37243.1] | -
ALR2x: Aldose reductase (methylglyoxal) (nadh) | H+ + Methylglyoxal + NADH -> NAD+ + Acetol cytosol | cytoplasm | - | G_WPQ38009__46__1 [WPQ38009.1] | -

Genes: G_WPQ33930__46__1, G_WPQ33778__46__1, G_WPQ38203__46__1, G_WPQ35314__46__1, G_WPQ37666__46__1, G_WPQ37243__46__1, G_WPQ36740__46__1, G_WPQ38009__46__1